SRR9220050.asm1 (Gibbons-Lab/2021_microbiome_course_data): Inorganic Ion Transport and Metabolism
Organism: an organism or community that the file does not name
105 reactions and 117 genes.
The model file names no subsystems; reactions are grouped by the subsystem or pathway that their identifiers have in BiGG, VMH, KEGG or MetaCyc, so a group may be only a fragment of its pathway.

reaction | equation | compartment | EC | gene rule | PMID
ASR: Arsenate reductase | Arsenate + 2 Reduced glutathione + 2 H+ -> Arsenite + Oxidized glutathione + H2O | cytosol | 1.20.4.1 | k141_128_38 or (k141_212_179 and k141_234_82) | -
CA2t3pp: Calcium (Ca+2) transport out via proton antiport (periplasm) | Calcium [cytosol] + H+ [periplasm] -> Calcium [periplasm] + H+ [cytosol] | several | - | k141_52_20 | -
CAt6pp: Calcium / sodium antiporter (1:1) | Calcium [cytosol] + Sodium [periplasm] <-> Calcium [periplasm] + Sodium [cytosol] | several | - | k141_91_27 | -
CPGNR2: Coprogen(Fe(III)) reductase | 2 Coprogen + Reduced FMN -> 2 Coprogen unloaded (no Fe(III)) + 2 Fe2+ + FMN C17H19N4O9P + 2 H+ | cytosol | - | - | -
CPGNUtpp: Coprogen unloaded secretion | Coprogen unloaded (no Fe(III)) [cytosol] + H+ [periplasm] -> Coprogen unloaded (no Fe(III)) [periplasm] + H+ [cytosol] | several | - | - | -
CPGNUtex: Coprogen unloaded secretion (extracellular) | Coprogen unloaded (no Fe(III)) [periplasm] + H+ [periplasm] -> Coprogen unloaded (no Fe(III)) [extracellular space] + H+ [cytosol] | several | - | - | -
FE2t3pp: Iron (Fe+2) transport out via proton antiport (periplasm) | Fe2+ [cytosol] + H+ [periplasm] -> Fe2+ [periplasm] + H+ [cytosol] | several | - | k141_18_16 | -
FE2abcpp: Iron (II) transport via ABC system (periplasm) | ATP [cytosol] + Fe2+ [periplasm] + H2O [cytosol] -> ADP [cytosol] + Fe2+ [cytosol] + H+ [cytosol] + Phosphate [cytosol] | several | - | k141_212_68 or (k141_266_3 and k141_266_4 and k141_266_5 and k141_266_6) | -
FE2t2pp: Iron (II) transport in via proton symport (periplasm) | Fe2+ [periplasm] + H+ [periplasm] -> Fe2+ [cytosol] + H+ [cytosol] | several | - | k141_187_16 | -
FE2tpp: Iron (+2) transport in via permease (no H+) | Fe2+ [periplasm] -> Fe2+ [cytosol] | several | - | k141_67_34 | -
FEROpp: Ferroxidase | 4 Fe2+ + 4 H+ + O2 -> 4 Iron (Fe3+) + 2 H2O | periplasm | 1.16.3.1 | k141_178_3 or k141_283_14 | -
FE3abcpp: Iron (III) transport via ABC system (periplasm to cytoplasm) | ATP [cytosol] + Iron (Fe3+) [periplasm] + H2O [cytosol] -> ADP [cytosol] + Iron (Fe3+) [cytosol] + H+ [cytosol] + Phosphate [cytosol] | several | 3.6.3.30 | k141_121_66 or (k141_121_66 and k141_4_31) or (k141_164_20 and k141_189_53) or (k141_189_53 and k141_304_43) | -
CU1Opp: Cuprous Oxidase (Cu+1) | 4 Cu+ + 4 H+ + O2 -> 4 Copper + 2 H2O | periplasm | 1.16.3 | k141_283_14 | -
CU2tpp: Copper transport in via permease (no H+) | Copper [periplasm] -> Copper [cytosol] | several | - | k141_67_34 | -
CU2abcpp: Copper (Cu+2) ABC transporter (periplasm) | ATP [cytosol] + Copper [cytosol] + H2O [cytosol] -> ADP [cytosol] + Copper [periplasm] + H+ [cytosol] + Phosphate [cytosol] | several | 3.6.3.4 | k141_212_128 or k141_275_33 | -
CYANSTpp: Cyanide sulfurtransferase (periplasmic) | Hydrogen cyanide + Thiosulfate -> H+ + Sulfite + Thiocyanate | periplasm | 2.8.1.1 | k141_121_67 or k141_291_59 | -
DHBSZ3FEtonex: 23dhbsz3  Fe III import | 2-3-dihydroxybenzoylserine trimer-Fe-III [extracellular space] + H+ [periplasm] -> 2-3-dihydroxybenzoylserine trimer-Fe-III [periplasm] + H+ [cytosol] | several | - | (k141_113_18 and k141_113_19 and k141_194_23 and k141_204_8) or (k141_113_18 and k141_113_19 and k141_203_45 and k141_204_8) | -
DHBSZ3FEabcpp: 23dhbsz3 Fe III transport via ABC system periplasm | ATP [cytosol] + 2-3-dihydroxybenzoylserine trimer-Fe-III [periplasm] + H2O [cytosol] -> ADP [cytosol] + 2-3-dihydroxybenzoylserine trimer-Fe-III [cytosol] + H+ [cytosol] + Phosphate [cytosol] | several | - | k141_203_36 and k141_203_38 and k141_203_39 and k141_203_40 | -
FE3DHBZS3R: Fe(III)-(2,3-dihydroxybenzoylserine)3 reductase via NADPH | 2 2-3-dihydroxybenzoylserine trimer-Fe-III + NADPH -> 2 2-3-dihydroxybenzoylserine trimer + 2 Fe2+ + 3 H+ + NADP+ | cytosol | - | k141_67_9 | -
DHBZS3H: 23DHBS polymer hydrolase | 2-3-dihydroxybenzoylserine trimer + H2O -> 2-3-dihydroxybenzoylserine dimer + 2,3-dihydroxybenzoylserine + H+ | cytosol | - | k141_203_44 | -
DHBZS2H: 23DHBS polymer hydrolase | 2-3-dihydroxybenzoylserine dimer + H2O -> 2 2,3-dihydroxybenzoylserine + H+ | cytosol | - | k141_203_44 | -
FEDHBZS3R1: Fe3dhbzs3 Fe III reduction and offloading | FADH2 + 2 2-3-dihydroxybenzoylserine trimer-Fe-III -> 2 2-3-dihydroxybenzoylserine trimer + FAD + 2 Fe2+ + 4 H+ | cytosol | - | k141_203_44 | -
FEDHBZS3R2: Fe3dhbzs3 Fe III reduction and offloading | 2 2-3-dihydroxybenzoylserine trimer-Fe-III + Reduced FMN -> 2 2-3-dihydroxybenzoylserine trimer + 2 Fe2+ + FMN C17H19N4O9P + 4 H+ | cytosol | - | k141_203_44 | -
FEDHBZS3R3: Fe3dhbzs3 Fe III reduction and offloading | 2 2-3-dihydroxybenzoylserine trimer-Fe-III + Reduced riboflavin -> 2 2-3-dihydroxybenzoylserine trimer + 2 Fe2+ + 4 H+ + Riboflavin C17H20N4O6 | cytosol | - | k141_203_44 | -
FDMO: FMNH2-dependent monooxygenase | Reduced FMN + Isethionic acid + O2 -> FMN C17H19N4O9P + Glycolaldehyde + H2O + H+ + Sulfite | cytosol | 1.14.14.5 | k141_25_27 | -
FDMO2: FMNH2-dependent monooxygenase (methanesulfonate) | Reduced FMN + Methanesulfonate + O2 -> Formaldehyde + FMN C17H19N4O9P + H2O + H+ + Sulfite | cytosol | 1.14.14.34, 1.14.14.5 | k141_25_27 | -
FDMO3: FMNH2-dependent monooxygenase (ethanesulfonate) | Ethanesulfonate + Reduced FMN + O2 -> Acetaldehyde + FMN C17H19N4O9P + H2O + H+ + Sulfite | cytosol | - | k141_25_27 | -
FDMO4: FMNH2-dependent monooxygenase (butanesulfonate) | Butanesulfonate + Reduced FMN + O2 -> Butanal + FMN C17H19N4O9P + H2O + H+ + Sulfite | cytosol | 1.14.14.5 | k141_25_27 | -
FDMO6: FMNH2-dependent monooxygenase (sulfoacetate) | Reduced FMN + O2 + Sulfoacetate -> FMN C17H19N4O9P + Glyoxylate + H2O + H+ + Sulfite | cytosol | - | k141_25_27 | -
FE3DCITR5: Ferric-dicitrate reductase via nadph | 2 Fe(III)dicitrate + NADPH -> 4 Citrate + 2 Fe2+ + H+ + NADP+ | cytosol | - | k141_67_9 | -
FE3DCITabcpp: Iron transport from ferric-dicitrate via ABC system (periplasm) | ATP [cytosol] + Fe(III)dicitrate [periplasm] + H2O [cytosol] -> ADP [cytosol] + 2 Citrate [cytosol] + Iron (Fe3+) [cytosol] + H+ [cytosol] + Phosphate [cytosol] | several | - | k141_37_18 or (k141_24_33 and k141_24_34) or (k141_37_18 and k141_37_19 and k141_37_20) or (k141_77_4 and k141_77_5 and k141_77_6 and k141_77_7) | -
FE3DHBZSabcpp: Ferric 2,3-dihydroxybenzoylserine transport via ABC system (periplasm) | ATP [cytosol] + Ferric 2,3-dihydroxybenzoylserine [periplasm] + H2O [cytosol] -> ADP [cytosol] + Ferric 2,3-dihydroxybenzoylserine [cytosol] + H+ [cytosol] + Phosphate [cytosol] | several | - | k141_203_36 and k141_203_38 and k141_203_39 and k141_203_40 | -
FE3DHBZR: Release of Fe(III) from ferric 2,3-dihydroxybenzoylserine | Ferric 2,3-dihydroxybenzoylserine -> 2,3-dihydroxybenzoylserine + Iron (Fe3+) | cytosol | - | - | -
FE3HOXabcpp: Ferric-dicitrate transport via ABC system (periplasm) | ATP [cytosol] + Fe(III)hydroxamate [periplasm] + H2O [cytosol] -> ADP [cytosol] + Fe(III)hydroxamate [cytosol] + H+ [cytosol] + Phosphate [cytosol] | several | - | k141_37_18 and k141_37_19 and k141_37_20 | -
FE3HOXR2: Fe(III)hydroxamate reductase | 2 Fe(III)hydroxamate + Reduced FMN -> 2 Fe2+ + 2 Fe(III)hydoxamate, unloaded + FMN C17H19N4O9P + 2 H+ | cytosol | - | - | -
FE3HOXUtex: Fe(III)hydroxamate unloaded secretion | Fe(III)hydoxamate, unloaded [cytosol] + H+ [periplasm] -> Fe(III)hydoxamate, unloaded [periplasm] + H+ [cytosol] | several | - | - | -
FE3HOXUtpp: Fe(III)hydroxamate unloaded secretion (extracellular) | Fe(III)hydoxamate, unloaded [periplasm] + H+ [periplasm] -> Fe(III)hydoxamate, unloaded [extracellular space] + H+ [cytosol] | several | - | - | -
FEENTERabcpp: Fe-enterobactin transport via ABC system (periplasm) | ATP [cytosol] + Fe-enterobactin [periplasm] + H2O [cytosol] -> ADP [cytosol] + Fe-enterobactin [cytosol] + H+ [cytosol] + Phosphate [cytosol] | several | 3.6.3.34 | k141_203_36 and k141_203_38 and k141_203_39 and k141_203_40 | -
ENTERES2: Enterochelin Esterase (Fe containing) | Fe-enterobactin + 3 H2O -> 3 2,3-dihydroxybenzoylserine + Iron (Fe3+) + 2 H+ | cytosol | - | k141_203_44 | -
FEENTERES: Enterochelin Esterase (Fe containing) | Fe-enterobactin + H2O + H+ -> 2-3-dihydroxybenzoylserine trimer-Fe-III | cytosol | - | k141_203_44 | -
FEENTERR1: Fe-enterobactin reduction (Fe(III)-unloading) | FADH2 + 2 Fe-enterobactin -> 2 Enterochelin + FAD + 2 Fe2+ + 2 H+ | cytosol | - | k141_203_44 | -
ENTERES: Enterochelin Esterase | Enterochelin + 3 H2O -> 3 2,3-dihydroxybenzoylserine + 2 H+ | cytosol | 3.1.1 | k141_203_44 | -
ENTERH: Enterobactin hydrolase | Enterochelin + H2O -> 2-3-dihydroxybenzoylserine trimer | cytosol | - | k141_203_44 | -
FEENTERR2: Fe-enterobactin reduction (Fe(III)-unloading) | 2 Fe-enterobactin + Reduced FMN -> 2 Enterochelin + 2 Fe2+ + FMN C17H19N4O9P + 2 H+ | cytosol | - | k141_203_44 | -
FEENTERR3: Fe-enterobactin reduction (Fe(III)-unloading) | 2 Fe-enterobactin + Reduced riboflavin -> 2 Enterochelin + 2 Fe2+ + 2 H+ + Riboflavin C17H20N4O6 | cytosol | - | k141_203_44 | -
FEENTERR4: Fe-enterobactin reduction via nadph | 2 Fe-enterobactin + NADPH -> 2 Enterochelin + 2 Fe2+ + H+ + NADP+ | cytosol | - | k141_67_9 | -
FEENTERtex: Enterochelin transport (secretion periplasm) | Enterochelin [periplasm] + H+ [periplasm] -> Enterochelin [extracellular space] + H+ [cytosol] | several | - | k141_67_41 | -
FEOXAMabcpp: Ferroxamine transport via ABC system (periplasm) | ATP [cytosol] + Generic ferrioxamine-Fe-III [periplasm] + H2O [cytosol] -> ADP [cytosol] + Generic ferrioxamine-Fe-III [cytosol] + H+ [cytosol] + Phosphate [cytosol] | several | - | k141_37_18 or (k141_24_33 and k141_24_34) or (k141_37_18 and k141_37_19 and k141_37_20) | -
FEOXAMR1: Ferroxamine reductase | FADH2 + 2 Generic ferrioxamine-Fe-III -> FAD + 2 Fe2+ + 2 Ferroxamine minus Fe(3) + 2 H+ | cytosol | - | k141_109_89 or k141_164_45 | -
FEOXAMUtpp: Ferroxamine (minus Fe3) secretion (to periplasm) | Ferroxamine minus Fe(3) [cytosol] + H+ [periplasm] -> Ferroxamine minus Fe(3) [periplasm] + H+ [cytosol] | several | - | - | -
FEOXAMUtex: Ferroxamine (minus Fe3) secretion (to extracellular) | Ferroxamine minus Fe(3) [periplasm] + H+ [periplasm] -> Ferroxamine minus Fe(3) [extracellular space] + H+ [cytosol] | several | - | - | -
FEOXAMR2: Ferroxamine reductase | 2 Generic ferrioxamine-Fe-III + Reduced FMN -> 2 Fe2+ + 2 Ferroxamine minus Fe(3) + FMN C17H19N4O9P + 2 H+ | cytosol | - | k141_109_89 or k141_164_45 | -
FEOXAMR3: Ferroxamine reductase | 2 Generic ferrioxamine-Fe-III + Reduced riboflavin -> 2 Fe2+ + 2 Ferroxamine minus Fe(3) + 2 H+ + Riboflavin C17H20N4O6 | cytosol | - | k141_109_89 or k141_164_45 | -
HG2abcpp: Mercury (Hg+2) ABC transporter (periplasm) | ATP [cytosol] + H2O [cytosol] + Mercury charged 2 [cytosol] -> ADP [cytosol] + H+ [cytosol] + Mercury charged 2 [periplasm] + Phosphate [cytosol] | several | - | k141_212_128 | -
HG2t3pp: Mercury (Hg+2) transport out via proton antiport (periplasm) | H+ [periplasm] + Mercury charged 2 [cytosol] -> H+ [cytosol] + Mercury charged 2 [periplasm] | several | - | k141_18_16 | -
MG2tpp: Magnesium (+2) transport in via diffusion | Magnesium [periplasm] -> Magnesium [cytosol] | several | - | k141_109_50 or k141_291_85 | -
MG2uabcpp: Magnesium (Mg+2) ABC transporter (ubtake, periplasm) | ATP [cytosol] + H2O [cytosol] + Magnesium [periplasm] -> ADP [cytosol] + H+ [cytosol] + Magnesium [cytosol] + Phosphate [cytosol] | several | 3.6.3.2 | k141_132_12 or k141_258_9 | -
MOBDabcpp: Molybdate transport via ABC system (periplasm) | ATP [cytosol] + H2O [cytosol] + Molybdate [periplasm] -> ADP [cytosol] + H+ [cytosol] + Molybdate [cytosol] + Phosphate [cytosol] | several | 3.6.3.29 | k141_184_118 or (k141_184_117 and k141_184_118) or (k141_184_117 and k141_184_118 and k141_184_119) or (k141_189_53 and k141_189_54 and k141_189_55) or (k141_189_53 and k141_189_54 and k141_189_55 and k141_189_56) or (k141_189_53 and k141_189_54 and k141_189_55 and k141_18_19) | -
N2Otpp: Nitrious oxide transport (diffusion) | Nitrous oxide [periplasm] <-> Nitrous oxide [cytosol] | several | - | none (spontaneous) | -
NAt3_1p5pp: Sodium proton antiporter (H:NA is 1.5) (periplasm) | 3 H+ [periplasm] + 2 Sodium [cytosol] -> 3 H+ [cytosol] + 2 Sodium [periplasm] | several | - | k141_24_18 | -
NAt3_2pp: Sodium proton antiporter (H:NA is 2) (periplasm) | 2 H+ [periplasm] + Sodium [cytosol] -> 2 H+ [cytosol] + Sodium [periplasm] | several | - | k141_304_95 | -
NAt3pp: Sodium transport out via proton antiport (cytoplasm to periplasm) | H+ [periplasm] + Sodium [cytosol] -> H+ [cytosol] + Sodium [periplasm] | several | - | k141_126_118 or k141_184_35 or k141_212_13 or k141_24_25 or k141_282_2 or k141_52_20 | -
NH4tpp: Ammonia reversible transport (periplasm) | Ammonium [periplasm] <-> Ammonium [cytosol] | several | - | k141_262_10 (can also be spontaneous) | -
NOtpp: NO transport (diffusion) | Nitric oxide [periplasm] <-> Nitric oxide [cytosol] | several | - | none (spontaneous) | -
O2tpp: O2 transport via diffusion (periplasm) | O2 [periplasm] <-> O2 [cytosol] | several | - | none (spontaneous) | -
PIt2rpp: Phosphate reversible transport via symport (periplasm) | H+ [periplasm] + Phosphate [periplasm] -> H+ [cytosol] + Phosphate [cytosol] | several | - | k141_113_2 or k141_212_158 | -
PItpp: Phosphate export via facillated diffusion (periplasm) | Phosphate [cytosol] -> Phosphate [periplasm] | several | - | k141_83_9 | -
PIuabcpp: Phosphate transport via ABC system (uptake, periplasm) | ATP [cytosol] + H2O [cytosol] + Phosphate [periplasm] -> ADP [cytosol] + H+ [cytosol] + 2 Phosphate [cytosol] | several | 3.6.3.27 | (k141_29_24 and k141_29_25 and k141_29_26) or (k141_29_23 and k141_29_24 and k141_29_25 and k141_29_26) or (k141_212_86 and k141_29_23 and k141_29_24 and k141_29_25 and k141_29_26) | -
SALCHS4FEabcpp: Salmochelin S4 Fe III transport via ABC system periplasm | ATP [cytosol] + H2O [cytosol] + Salmochelin-S4-Fe-III [periplasm] -> ADP [cytosol] + H+ [cytosol] + Phosphate [cytosol] + Salmochelin-S4-Fe-III [cytosol] | several | - | k141_203_36 and k141_203_38 and k141_203_39 and k141_203_40 | -
SALCHS4FER2: Salmochelin S4 Fe III reduction Fe III unloading | Reduced FMN + 2 Salmochelin-S4-Fe-III -> 2 Fe2+ + FMN C17H19N4O9P + 4 H+ + 2 Salmochelin-S4 | cytosol | - | - | -
SALCHS4tex: Salmochelin S4 transport secretion periplasm | H+ [periplasm] + Salmochelin-S4 [periplasm] -> H+ [cytosol] + Salmochelin-S4 [extracellular space] | several | - | - | -
SELTt: Selenite transport via diffusion, cytosol | Selenite [extracellular space] <-> Selenite [cytosol] | several | - | - | -
SELabcpp: Selenatenate transport via ABC system (periplasm) | ATP [cytosol] + H2O [cytosol] + Selenate [periplasm] -> ADP [cytosol] + H+ [cytosol] + Phosphate [cytosol] + Selenate [cytosol] | several | - | (k141_189_53 and k141_189_55 and k141_18_19) or (k141_25_25 and k141_25_26 and k141_25_28) or (k141_281_20 and k141_281_21 and k141_281_22) or (k141_189_53 and k141_189_54 and k141_189_55 and k141_189_56) or (k141_189_53 and k141_189_54 and k141_189_55 and k141_18_19) | -
SELR: Selenate reductase | Menaquinol 8 + Selenate -> H2O + Menaquinone 8 + Selenite | cytosol | - | k141_265_5 or (k141_153_22 and k141_153_23) or (k141_153_22 and k141_153_23 and k141_153_24 and k141_153_25) | -
SELtpp: Selenate transport via proton symport (periplasm) | 2 H+ [periplasm] + Selenate [periplasm] -> 2 H+ [cytosol] + Selenate [cytosol] | several | - | k141_189_53 and k141_189_54 and k141_189_55 and k141_189_56 | -
SLNTabcpp: Selenite ABC transporter (periplasm) | ATP [cytosol] + H2O [cytosol] + Selenite [periplasm] -> ADP [cytosol] + H+ [cytosol] + Phosphate [cytosol] + Selenite [cytosol] | several | - | (k141_189_53 and k141_189_54 and k141_189_55 and k141_189_56) or (k141_189_53 and k141_189_54 and k141_189_55 and k141_18_19) | -
SLNTtpp: Selenite transport via proton symport (periplasm) | H+ [periplasm] + Selenite [periplasm] -> H+ [cytosol] + Selenite [cytosol] | several | - | k141_189_53 and k141_189_54 and k141_189_55 and k141_189_56 | -
SO4t2pp: Sulfate transport in via proton symport (periplasm to cytoplasm) | H+ [periplasm] + Sulfate [periplasm] -> H+ [cytosol] + Sulfate [cytosol] | several | - | k141_189_45 or k141_87_11 | -
SULabcpp: Sulfate transport via ABC system (periplasm) | ATP [cytosol] + H2O [cytosol] + Sulfate [periplasm] -> ADP [cytosol] + H+ [cytosol] + Phosphate [cytosol] + Sulfate [cytosol] | several | 3.6.3.25 | (k141_184_117 and k141_184_118 and k141_184_119) or (k141_189_53 and k141_189_54 and k141_189_55) or (k141_189_53 and k141_189_54 and k141_189_55 and k141_189_56) or (k141_189_53 and k141_189_54 and k141_189_55 and k141_18_19) | -
TSULabcpp: Thiosulfate transport via ABC system (periplasm) | ATP [cytosol] + H2O [cytosol] + Thiosulfate [periplasm] -> ADP [cytosol] + H+ [cytosol] + Phosphate [cytosol] + Thiosulfate [cytosol] | several | 3.6.3.25 | (k141_189_53 and k141_189_54 and k141_189_55) or (k141_189_53 and k141_189_54 and k141_189_55 and k141_189_56) or (k141_189_53 and k141_189_54 and k141_189_55 and k141_18_19) | -
CD2abcpp: Cadmium (Cd+2) ABC transporter (periplasm) | ATP [cytosol] + Cadmium [cytosol] + H2O [cytosol] -> ADP [cytosol] + Cadmium [periplasm] + H+ [cytosol] + Phosphate [cytosol] | several | 3.6.3.3, 3.6.3.46 | k141_212_128 | -
CD2tpp: Cadmium (+2) transport in via permease (no H+) | Cadmium [periplasm] -> Cadmium [cytosol] | several | - | k141_67_34 | -
CD2t3pp: Cadmium (Cd+2) transport out via proton antiport (periplasm) | Cadmium [cytosol] + H+ [periplasm] -> Cadmium [periplasm] + H+ [cytosol] | several | - | k141_184_130 or k141_18_16 | -
CLt3_2pp: Chloride transport out via proton antiport (2:1) (periplasm) | 2 Chloride [cytosol] + H+ [periplasm] -> 2 Chloride [periplasm] + H+ [cytosol] | several | - | k141_153_20 or k141_37_22 | -
CLtipp: Chloride ion transport in via diffusion (periplasm) | Chloride [periplasm] -> Chloride [cytosol] | several | - | k141_153_20 | -
COBALT2abcpp: Cobalt (Co+2) ABC transporter (periplasm) | ATP [cytosol] + Co2+ [cytosol] + H2O [cytosol] -> ADP [cytosol] + Co2+ [periplasm] + H+ [cytosol] + Phosphate [cytosol] | several | - | k141_212_128 or (k141_202_10 and k141_254_14) | -
COBALT2tpp: Cobalt transport in via permease (no H+) | Co2+ [periplasm] -> Co2+ [cytosol] | several | - | k141_109_50 or k141_291_85 or k141_67_34 | -
COBALT2t3pp: Cobalt (Co+2) transport out via proton antiport (periplasm) | Co2+ [cytosol] + H+ [periplasm] -> Co2+ [periplasm] + H+ [cytosol] | several | - | k141_184_130 or k141_18_16 | -
Cobalt2abcppI: Cobalt II transport via ABC system periplasm I | ATP [cytosol] + Co2+ [periplasm] + H2O [cytosol] -> ADP [cytosol] + Co2+ [cytosol] + H+ [cytosol] + Phosphate [cytosol] | several | - | k141_126_10 or k141_202_10 or (k141_202_10 and k141_254_14) | -
Kabcpp: Potassium ABC transporter (periplasm) | ATP [cytosol] + H2O [cytosol] + Potassium [periplasm] -> ADP [cytosol] + H+ [cytosol] + Potassium [cytosol] + Phosphate [cytosol] | several | 3.6.3.10, 3.6.3.12 | (k141_274_48 and k141_274_49 and k141_274_50) or (k141_274_47 and k141_274_48 and k141_274_49 and k141_274_50) | -
Kt3pp: Potassium transport out via proton antiport (periplasm) | H+ [periplasm] + Potassium [cytosol] -> H+ [cytosol] + Potassium [periplasm] | several | - | k141_126_90 or k141_184_35 or k141_212_13 or k141_24_25 or k141_282_2 or k141_304_64 or k141_52_20 | -
Kt2pp: Potassium transport in via proton symport (periplasm) | H+ [periplasm] + Potassium [periplasm] -> H+ [cytosol] + Potassium [cytosol] | several | - | k141_178_37 or k141_180_36 or k141_89_1 or (k141_109_94 and k141_178_37) or (k141_178_37 and k141_291_42) or (k141_109_94 and k141_178_37 and k141_291_42) | -
MN2t3pp: Manganese (Mn+2) transport out via proton antiport (periplasm) | H+ [periplasm] + Manganese [cytosol] -> H+ [cytosol] + Manganese [periplasm] | several | - | k141_184_130 or k141_18_16 | -
MN2tpp: Manganese transport in via permease (no H+) | Manganese [periplasm] -> Manganese [cytosol] | several | - | k141_67_34 | -
MNabc_1: Manganese Mn2 transport via ABC system periplasm | ATP [cytosol] + H2O [cytosol] + Manganese [periplasm] -> ADP [cytosol] + H+ [cytosol] + Manganese [cytosol] + Phosphate [cytosol] | several | 3.6.3.35 | k141_121_168 or (k141_121_169 and k141_266_4) or (k141_266_3 and k141_266_4 and k141_266_5) or (k141_266_3 and k141_266_4 and k141_266_5 and k141_266_6) | -
NI2abcpp: Nickle (Ni+2) ABC transporter (periplasm) | ATP [cytosol] + H2O [cytosol] + Nickel [cytosol] -> ADP [cytosol] + H+ [cytosol] + Nickel [periplasm] + Phosphate [cytosol] | several | 3.6.3.24 | k141_212_128 or k141_212_139 or k141_212_140 | -
NI2tpp: Nickel (+2) transport in via permease (no H+) | Nickel [periplasm] -> Nickel [cytosol] | several | - | k141_109_50 or k141_291_85 | -
NI2t3pp: Nickle (Ni+2) transport out via proton antiport (periplasm) | H+ [periplasm] + Nickel [cytosol] -> H+ [cytosol] + Nickel [periplasm] | several | - | k141_184_130 or k141_18_16 | -
NI2uabcpp: Nickel transport via ABC system (uptake, periplasm) | ATP [cytosol] + H2O [cytosol] + Nickel [periplasm] -> ADP [cytosol] + H+ [cytosol] + Nickel [cytosol] + Phosphate [cytosol] | several | 3.6.3.24 | k141_212_136 or k141_258_9 or (k141_202_10 and k141_254_14) or (k141_212_136 and k141_212_137 and k141_212_138 and k141_212_139 and k141_212_140) | -
NO2t2rpp: Nitrite transport in via proton symport, reversible (periplasm) | H+ [periplasm] + Nitrite [periplasm] -> H+ [cytosol] + Nitrite [cytosol] | several | - | k141_111_5 or k141_151_13 or k141_212_30 or k141_52_12 | -
NO3t7pp: Nitrate transport in via nitrite antiport (periplasm) | Nitrite [cytosol] + Nitrate [periplasm] -> Nitrite [periplasm] + Nitrate [cytosol] | several | - | k141_111_5 or k141_52_12 | -
ZN2abcpp: Zinc (Zn+2) ABC transporter, efflux (periplasm) | ATP [cytosol] + H2O [cytosol] + Zinc [cytosol] -> ADP [cytosol] + H+ [cytosol] + Phosphate [cytosol] + Zinc [periplasm] | several | 3.6.3.5 | k141_212_128 | -
ZN2tpp: Zinc transport in via permease (no H+) | Zinc [periplasm] -> Zinc [cytosol] | several | - | k141_67_34 | -
ZN2t3pp: Zinc (Zn+2) transport out via proton antiport (periplasm) | H+ [periplasm] + Zinc [cytosol] -> H+ [cytosol] + Zinc [periplasm] | several | - | k141_184_130 or k141_18_16 | -
ZNabcpp: Zinc (Zn+2) transport via ABC system (periplasm) | ATP [cytosol] + H2O [cytosol] + Zinc [periplasm] -> ADP [cytosol] + H+ [cytosol] + Phosphate [cytosol] + Zinc [cytosol] | several | 3.6.3.5 | k141_121_168 or (k141_121_167 and k141_121_169) or (k141_121_169 and k141_266_4) or (k141_121_167 and k141_121_168 and k141_121_169) | -